M_xanthus_V5_efflux_P_E_coli_1-3 (BondonMickael/M_xanthus-E_coli-Predation): Lysine degradation
Organism: an organism or community that the file does not name
5 reactions and 9 genes.
The model file names no subsystems; reactions are grouped by the subsystem or pathway that their identifiers have in BiGG, VMH, KEGG or MetaCyc, so a group may be only a fragment of its pathway.

- 5-Oxopentanoate + H2O + NAD => Glutarate + 2 H+ + NADH in the cytosol. glutarate-semialdehyde:NAD+ oxidoreductase (EC 1.2.1.20), encoded by MXAN_2841 and MXAN_2844 and MXAN_2326.
- L-Lysine <=> L-beta-Lysine in the cytosol. L-Lysine 2,3-aminomutase (EC 5.4.3.2), encoded by MXAN_4699 and MXAN_4698.
- L-beta-Lysine <=> (3S,5S)-3,5-Diaminocaproate in the cytosol. (3S)-3,6-Diaminohexanoate 5,6-aminomutase (EC 5.4.3.3), encoded by MXAN_4388 and MXAN_4386.
- Acetoacetate + Butyryl-CoA <=> Acetoacetyl-CoA + Butyrate in the cytosol. Butanoyl-CoA:acetoacetate CoA-transferase (EC 2.8.3.9), encoded by MXAN_3790.
- H2O + NAD + Saccharopine <=> 2-Aminoadipate 6-semialdehyde + L-Glutamate + H+ + NADH in the cytosol. N6-(L-1,3-Dicarboxypropyl)-L-lysine:NAD+ oxidoreductase (EC 1.5.1.9), encoded by MXAN_0831.

Genes: MXAN_2841, MXAN_2844, MXAN_2326, MXAN_4699, MXAN_4698, MXAN_3790, MXAN_4388, MXAN_4386, MXAN_0831